One subsystem of Bacteroides sp. 3_1_33FAA (cgj-tang/MAMBO_MCMC_run), a genome-scale metabolic model of Bacteroides sp.: 5 reactions and 7 genes.
The model file names no subsystems; reactions are grouped by the subsystem or pathway that their identifiers have in BiGG, VMH, KEGG or MetaCyc, so a group may be only a fragment of its pathway.

- L-aspartate(1-) + FMN => Reduced FMN + H+ + Iminoaspartate in the cytosol. L-aspartate oxidase (EC 1.4.3.16), encoded by 457391.3.peg.1972 [g142].
- ATP + Deamino-NAD+ + L-glutamine + H2O => AMP + L-glutamate(1-) + H+ + NAD+ + Diphosphate in the cytosol. NAD synthase (glutamine-hydrolysing) (EC 6.3.5.1), encoded by 0000000.0.peg.753 [g502].
- H2O + Nicotinate D-ribonucleotide => Nicotinate D-ribonucleoside + phosphate in the cytosol. Nicotinate D-ribonucleotide phosphohydrolase (EC 3.1.3.5), encoded by (0000000.0.peg.1243 [g512] and 0000000.0.peg.1244 [g513]) or 0000000.0.peg.293 [g3].
- H+ + Nicotinate + alpha-D-Ribose 1-phosphate <=> Nicotinate D-ribonucleoside + phosphate in the cytosol. nucleotide phosphatase (EC 2.4.2.1), encoded by 0000000.0.peg.4159 [g254] or 0000000.0.peg.4408 [g255].
- phosphate + N-Ribosylnicotinamide <=> H+ + Nicotinamide + alpha-D-Ribose 1-phosphate in the cytosol. purine-nucleoside phosphorylase (EC 3.4.2.1), encoded by 0000000.0.peg.4159 [g254] or 0000000.0.peg.4408 [g255].

Genes: 457391.3.peg.1972, 0000000.0.peg.753, 0000000.0.peg.4159, 0000000.0.peg.4408, 0000000.0.peg.1243, 0000000.0.peg.1244, 0000000.0.peg.293

Subsystem: NAD Metabolism